Cardiolipin Biosynthesis CL(16:1(9Z)/18:2(9Z,12Z)/16:1(9Z)/20:4(5Z,8Z,11Z,14Z)) (SMP0093205, PW094226)

Organism: Rattus norvegicus
Category: Metabolic

Description:
Cardiolipin (CL) is an important component of the inner mitochondrial membrane where it constitutes about 20% of the total lipid composition. It is essential for the optimal function of numerous enzymes that are involved in mitochondrial energy metabolism (Wikipedia). Cardiolipin biosynthesis occurs mainly in the mitochondria, but there also exists an alternative synthesis route for CDP-diacylglycerol that takes place in the endoplasmic reticulum. This second route may supplement this pathway. All membrane-localized enzymes are coloured dark green in the image. First, dihydroxyacetone phosphate (or glycerone phosphate) from glycolysis is used by the cytosolic enzyme glycerol-3-phosphate dehydrogenase [NAD(+)] to synthesize sn-glycerol 3-phosphate. Second, the mitochondrial outer membrane enzyme glycerol-3-phosphate acyltransferase esterifies an acyl-group to the sn-1 position of sn-glycerol 3-phosphate to form 1-acyl-sn-glycerol 3-phosphate (lysophosphatidic acid or LPA). Third, the enzyme 1-acyl-sn-glycerol-3-phosphate acyltransferase converts LPA into phosphatidic acid (PA or 1,2-diacyl-sn-glycerol 3-phosphate) by esterifying an acyl-group to the sn-2 position of the glycerol backbone. PA is then transferred to the inner mitochondrial membrane to continue cardiolipin synthesis. Fourth, magnesium-dependent phosphatidate cytidylyltransferase catalyzes the conversion of PA into CDP-diacylglycerol. Fifth, CDP-diacylglycerol--glycerol-3-phosphate 3-phosphatidyltransferase synthesizes phosphatidylglycerophosphate (PGP). Sixth, phosphatidylglycerophosphatase and protein-tyrosine phosphatase dephosphorylates PGP to form phosphatidylglycerol (PG). Last, cardiolipin synthase catalyzes the synthesis of cardiolipin by transferring a phosphatidyl group from a second CDP-diacylglycerol to PG. It requires a divalent metal cation cofactor.

Proteins:
Phosphatidate cytidylyltransferase (Cds2, G3V8W2); Phosphatidylglycerophosphatase and protein-tyrosine phosphatase 1 (Ptpmt1, G3V7B6); CDP-diacylglycerol--glycerol-3-phosphate 3-phosphatidyltransferase (Pgs1, D4A5W8); Cardiolipin synthase (CMP-forming) (Crls1, Q5U2V5); Glycerol-3-phosphate dehydrogenase [NAD(+)] (Gpd1l, D3ZAP9); Glycerol-3-phosphate acyltransferase 2, mitochondrial (Gpat2, D3ZI76); 1-acylglycerol-3-phosphate O-acyltransferase 1

Metabolites:
CDP-DG(16:1(9Z)/18:2(9Z,12Z)); CDP-DG(16:1(9Z)/20:4(5Z,8Z,11Z,14Z)); CL(16:1(9Z)/18:2(9Z,12Z)/16:1(9Z)/20:4(5Z,8Z,11Z,14Z)); Coenzyme A; Cytidine monophosphate; Cytidine triphosphate; Dihydroxyacetone phosphate; Glycerol 3-phosphate; Hydrogen Ion; LPA(16:1(9Z)/0:0); Linoleoyl-CoA; NAD; NADH; PA(16:1(9Z)/18:2(9Z,12Z)); PG(16:1(9Z)/18:2(9Z,12Z)); PGP(16:1(9Z)/18:2(9Z,12Z)); Palmitoleyl-CoA; Phosphate; Pyrophosphate; Water

Reactions and transport:
1. NADH + Dihydroxyacetone phosphate + Hydrogen Ion => NAD + Glycerol 3-phosphate; catalyst: Glycerol-3-phosphate dehydrogenase [NAD(+)], cytoplasmic (Gpd1l)
2. Palmitoleyl-CoA + Glycerol 3-phosphate => Coenzyme A + LPA(16:1(9Z)/0:0); catalyst: Glycerol-3-phosphate acyltransferase 2, mitochondrial (Gpat2)
3. Linoleoyl-CoA + LPA(16:1(9Z)/0:0) => Coenzyme A + PA(16:1(9Z)/18:2(9Z,12Z)); catalyst: 1-acylglycerol-3-phosphate O-acyltransferase 1
4. Transport: PA(16:1(9Z)/18:2(9Z,12Z)) [Mitochondrial Outer Membrane] => PA(16:1(9Z)/18:2(9Z,12Z)) [Mitochondrial Inner Membrane]
5. PA(16:1(9Z)/18:2(9Z,12Z)) + Cytidine triphosphate => Pyrophosphate + CDP-DG(16:1(9Z)/18:2(9Z,12Z)); catalyst: Phosphatidate cytidylyltransferase (Cds2); EC 2.7.7.41
6. CDP-DG(16:1(9Z)/18:2(9Z,12Z)) + Glycerol 3-phosphate => Cytidine monophosphate + PGP(16:1(9Z)/18:2(9Z,12Z)); catalyst: CDP-diacylglycerol--glycerol-3-phosphate 3-phosphatidyltransferase (Pgs1); EC 2.7.8.5
7. Water + PGP(16:1(9Z)/18:2(9Z,12Z)) => PG(16:1(9Z)/18:2(9Z,12Z)) + Phosphate; catalyst: Phosphatidylglycerophosphatase and protein-tyrosine phosphatase 1 (Ptpmt1)
8. PG(16:1(9Z)/18:2(9Z,12Z)) + CDP-DG(16:1(9Z)/20:4(5Z,8Z,11Z,14Z)) => Cytidine monophosphate + CL(16:1(9Z)/18:2(9Z,12Z)/16:1(9Z)/20:4(5Z,8Z,11Z,14Z)); catalyst: Cardiolipin synthase (CMP-forming) (Crls1)

Linked pathways:
Glycolysis via Dihydroxyacetone phosphate